# Cardiolipin Biosynthesis CL(22:6(4Z,7Z,10Z,13Z,16Z,19Z)/18:4(6Z,9Z,12Z,15Z)/22:6(4Z,7Z,10Z,13Z,16Z,19Z)/14:0) (SMP0709613)

Organism: Rattus norvegicus
Category: Metabolite Pathway / Metabolic

## Summary
Cardiolipin (CL) is an important component of the inner mitochondrial membrane where it constitutes about 20% of the total lipid composition. It is essential for the optimal function of numerous enzymes that are involved in mitochondrial energy metabolism (Wikipedia). Cardiolipin biosynthesis occurs mainly in the mitochondria, but there also exists an alternative synthesis route for CDP-diacylglycerol that takes place in the endoplasmic reticulum. This second route may supplement this pathway. All membrane-localized enzymes are coloured dark green in the image. First, dihydroxyacetone phosphate (or glycerone phosphate) from glycolysis is used by the cytosolic enzyme glycerol-3-phosphate dehydrogenase [NAD(+)] to synthesize sn-glycerol 3-phosphate. Second, the mitochondrial outer membrane enzyme glycerol-3-phosphate acyltransferase esterifies an acyl-group to the sn-1 position of sn-glycerol 3-phosphate to form 1-acyl-sn-glycerol 3-phosphate (lysophosphatidic acid or LPA). Third, the enzyme 1-acyl-sn-glycerol-3-phosphate acyltransferase converts LPA into phosphatidic acid (PA or 1,2-diacyl-sn-glycerol 3-phosphate) by esterifying an acyl-group to the sn-2 position of the glycerol backbone. PA is then transferred to the inner mitochondrial membrane to continue cardiolipin synthesis. Fourth, magnesium-dependent phosphatidate cytidylyltransferase catalyzes the conversion of PA into CDP-diacylglycerol. Fifth, CDP-diacylglycerol--glycerol-3-phosphate 3-phosphatidyltransferase synthesizes phosphatidylglycerophosphate (PGP). Sixth, phosphatidylglycerophosphatase and protein-tyrosine phosphatase dephosphorylates PGP to form phosphatidylglycerol (PG). Last, cardiolipin synthase catalyzes the synthesis of cardiolipin by transferring a phosphatidyl group from a second CDP-diacylglycerol to PG. It requires a divalent metal cation cofactor.

## References
PMID 15057822, PMID 22673903, PMID 15489334, PMID 15632090